A KEGG organism pathway
Organism: Aggregatibacter aphrophilus NJ8700 (Prokaryotes > Bacteria > other Gammaproteobacteria > Aggregatibacter)
The steps and any description are KEGG's general ones. This genome's genes are matched to them by orthology.

[Reactions]
  2-Oxo-3-hydroxy-4-phosphobutanoate <=> O-Phospho-4-hydroxy-L-threonine. O-Phospho-4-hydroxy-L-threonine + 2-Oxoglutarate <=> 2-Oxo-3-hydroxy-4-phosphobutanoate + L-Glutamate (R05085, EC 2.6.1.52). Catalysed by phosphoserine aminotransferase: NT05HA_1254.
  Pyridoxine phosphate => Pyridoxal phosphate. Pyridoxine phosphate + Oxygen <=> Hydrogen peroxide + Pyridoxal phosphate (R00278, EC 1.4.3.5). Catalysed by pyridoxamine 5'-phosphate oxidase: NT05HA_1671.
  O-Phospho-4-hydroxy-L-threonine => 4-Hydroxy-L-threonine. O-Phospho-4-hydroxy-L-threonine + H2O <=> 4-Hydroxy-L-threonine + Orthophosphate (R05086, EC 4.2.3.1). Catalysed by threonine synthase: NT05HA_0139.
  Pyridoxal => Pyridoxal phosphate. ATP + Pyridoxal <=> ADP + Pyridoxal phosphate (R00174, EC 2.7.1.35). Catalysed by pyridoxine kinase: NT05HA_0459.
  Pyridoxine <=> Pyridoxal. Pyridoxine + Oxygen <=> Pyridoxal + Hydrogen peroxide (R01711, EC 1.4.3.5). Catalysed by pyridoxamine 5'-phosphate oxidase: NT05HA_1671.
  Pyridoxine => Pyridoxine phosphate. ATP + Pyridoxine <=> ADP + Pyridoxine phosphate (R01909, EC 2.7.1.35). Catalysed by pyridoxine kinase: NT05HA_0459.
  Pyridoxamine phosphate => Pyridoxal phosphate. Pyridoxamine phosphate + H2O + Oxygen <=> Pyridoxal phosphate + Ammonia + Hydrogen peroxide (R00277, EC 1.4.3.5). Catalysed by pyridoxamine 5'-phosphate oxidase: NT05HA_1671.
  Pyridoxamine <=> Pyridoxal. Pyridoxamine + H2O + Oxygen <=> Pyridoxal + Ammonia + Hydrogen peroxide (R01710, EC 1.4.3.5). Catalysed by pyridoxamine 5'-phosphate oxidase: NT05HA_1671.
  Pyridoxamine => Pyridoxamine phosphate. ATP + Pyridoxamine <=> ADP + Pyridoxamine phosphate (R02493, EC 2.7.1.35). Catalysed by pyridoxine kinase: NT05HA_0459.

Name of this pathway: Vitamin B6 metabolism - Aggregatibacter aphrophilus NJ8700
KEGG pathway aap00750
Class: Metabolism > Metabolism of cofactors and vitamins
